One subsystem of SRR9274667.asm1 (Gibbons-Lab/2021_microbiome_course_data), a genome-scale metabolic model of an organism or community that the file does not name: 5 reactions and 5 genes.
The model file names no subsystems; reactions are grouped by the subsystem or pathway that their identifiers have in BiGG, VMH, KEGG or MetaCyc, so a group may be only a fragment of its pathway.

1. Dihydrodipicolinate reductase (NADH) reversible, EC 1.3.1.26
   2,3-Dihydrodipicolinate + H+ + Nicotinamide adenine dinucleotide - reduced -> Nicotinamide adenine dinucleotide + 2,3,4,5-Tetrahydrodipicolinate  (cytosol)
   Genes: k141_288_111

2. L-2,3,4,5-tetrahydrodipicolinate N2-acetyltransferase, EC 2.3.1.-, 2.3.1.89
   Acetyl-CoA + H2O + 2,3,4,5-Tetrahydrodipicolinate <-> Coenzyme A + N-Acetyl-L-2-amino-6-oxopimelate  (cytosol)
   Genes: k141_150_5 or k141_307_79

3. E N-acetyl-L,L-diaminopimelate aminotransferase, EC 2.6.1.-
   L-Glutamate + N-Acetyl-L-2-amino-6-oxopimelate <-> 2-Oxoglutarate + N6-Acetyl-LL-2,6-diaminoheptanedioate  (cytosol)
   Genes: k141_514_31

4. AACT
   Acetyl-CoA + 2-Oxoglutarate + H2O + 2 H+ <-> Coenzyme A + 2 Hydroxybutane 1 2 4 tricarboxylate C7H7O7  (cytosol)
   Genes: k141_134_15

5. HICITD
   Homoisocitrate C7H7O7 + Nicotinamide adenine dinucleotide <-> 2 Oxoadipate + CO2 + 3 H+ + Nicotinamide adenine dinucleotide - reduced  (cytosol)
   Genes: k141_134_15

Genes: k141_134_15, k141_514_31, k141_288_111, k141_150_5, k141_307_79

Subsystem: Lysine biosynthesis